KBase model GCF_000091465.1: Riboflavin metabolism
Organism: Vibrio atlanticus
9 reactions and 9 genes.
The model file names no subsystems; reactions are grouped by the subsystem or pathway that their identifiers have in BiGG, VMH, KEGG or MetaCyc, so a group may be only a fragment of its pathway.

1. D-ribulose 5-phosphate formate-lyase (L-3,4-dihydroxybutan-2-one 4-phosphate-forming), EC 4.1.99.12
   D-Ribulose5-phosphate → Formate + H+ + 3-4-dihydroxy-2-butanone4-phosphate  (cytosol)
   Genes: VS_RS09020 and VS_RS11335 and VS_RS20685

2. 5-amino-6-(D-ribitylamino)uracil butanedionetransferase, EC 2.5.1.78
   4--1-D-Ribitylamino-5-aminouracil + 3-4-dihydroxy-2-butanone4-phosphate ⇌ 2 H2O + Phosphate + H+ + 6-7-Dimethyl-8--1-D-ribityllumazine  (cytosol)
   Genes: VS_RS11330

3. 6,7-Dimethyl-8-(1-D-ribityl)lumazine:6,7-dimethyl-8-(1-D-ribityl)lumazine 2,3-butanediyltransferase, EC 2.5.1.9
   H+ + 2 6-7-Dimethyl-8--1-D-ribityllumazine → Riboflavin + 4--1-D-Ribitylamino-5-aminouracil  (cytosol)
   Genes: VS_RS11340 and VS_RS07090

4. ATP:riboflavin 5'-phosphotransferase, EC 2.7.1.26
   ATP + Riboflavin ⇌ ADP + FMN + H+  (cytosol)
   Genes: VS_RS02465

5. ATP:FMN adenylyltransferase, EC 2.7.7.2
   ATP + FMN → PPi + FAD  (cytosol)
   Genes: VS_RS02465

6. GTP 7,8-8,9-dihydrolase (diphosphate-forming), EC 3.5.4.25
   3 H2O + GTP → PPi + Formate + 3 H+ + 2,5-Diamino-6-(5'-phosphoribosylamino)-4-pyrimidineone  (cytosol)
   Genes: VS_RS09020 and VS_RS11335

7. 2,5-Diamino-6-hydroxy-4-(5-phosphoribosylamino)-pyrimidine 2-aminohydrolase, EC 3.5.4.26
   H2O + H+ + 2,5-Diamino-6-(5'-phosphoribosylamino)-4-pyrimidineone → NH3 + 5-Amino-6--5-phosphoribosylaminouracil  (cytosol)
   Genes: VS_RS11345 and VS_RS20400

8. 5-amino-6-(5-phosphoribitylamino)uracil:NADP+ 1'-oxidoreductase, EC 1.1.1.193
   NADP + 5-Amino-6--5-phosphoribitylaminouracil ⇌ NADPH + H+ + 5-Amino-6--5-phosphoribosylaminouracil  (cytosol)
   Genes: VS_RS11345

9. pyrimidine phosphatase, EC 3.1.3.-, 3.1.3.104
   H2O + 5-Amino-6--5-phosphoribitylaminouracil → Phosphate + 4--1-D-Ribitylamino-5-aminouracil  (cytosol)

Genes: VS_RS09020, VS_RS11335, VS_RS20685, VS_RS02465, VS_RS11330, VS_RS11340, VS_RS07090, VS_RS11345, VS_RS20400